Exchange and demand reactions in Mycolicibacterium phlei
Subsystem of KBase model GCF_001583415.1, a genome-scale metabolic model of Mycolicibacterium phlei. It holds 95 reactions.

Boundary reactions, extracellular space, leaves the system: Gly-Gln; ARSENOBETAINE; Amylotriose; BET; Gly-Cys; Cytosine; L-methionine R-oxide; Sulfoacetate; hexanesulfonate; Gly-Met; Taurine; Spermidine; Maltohexaose; L-Cysteate; gly-asp-L; Gly-Phe; Ornithine; Thyminose; Glycerol-3-phosphate; Isethionate; Thiamin; D-Methionine; Hg2+; Maltose; Nitrite; MOPS; Ala-His; Uracil; Cys-Gly; H2S2O3; L-Glutamine; Ala-Gln; L-Valine; Cd2+; BIOT; L-alanylglycine; Ala-Leu; L-Methionine S-oxide; L-Arabinose; Pb; L-Methionine; Allantoin; Arsenate; CO2; L-Arginine; Gly-Tyr; methanesulfonate; ala-L-asp-L; Gly-Leu; ala-L-glu-L; L-Lysine; Nitrate; gly-glu-L; met-L-ala-L; Xylose; Aminoethanol; L-Leucine; 4-Hydroxy-benzylalcohol; D-Ribose; Arsenite; gly-pro-L; PPi; Putrescine; L-Proline; ethanesulfonate; L-Isoleucine; D-Mannose; HYXN; butanesulfonate; Urea; ala-L-Thr-L; Formate; Fe(III)dicitrate; gly-asn-L; Citrate.
Boundary reactions, extracellular space, both ways: Ca2+; O2; H+; Sulfate; Mn2+; Cl-; fe3; K+; Co2+; Phosphate; Cu2+; Zn2+; Mg; D-Glucose; NH3; Na+; H2O.
Boundary reactions, cytosol, leaves the system: Biomass; glycogen(n-1); S-Adenosyl-4-methylthio-2-oxobutanoate.